Starch and sucrose metabolism in Streptobacillus moniliformis DSM 12112
Subsystem of 519441.6 (emmamglass/PATHGENN), a genome-scale metabolic model of Streptobacillus moniliformis DSM 12112. It holds 9 reactions and 11 genes.
The model file names no subsystems; reactions are grouped by the subsystem or pathway that their identifiers have in BiGG, VMH, KEGG or MetaCyc, so a group may be only a fragment of its pathway.
Gene identifiers with a prefix, such as smf:Smon_0816, appear to be sequence matches in KEGG and can belong to other species.

- Glucose-1-phosphate + Amylose <-> Starch + Phosphate in the cytosol. 1,4-alpha-D-Glucan:orthophosphate alpha-D-glucosyltransferase (EC 2.4.1.1), encoded by smf:Smon_0816 or smf:Smon_0057 or smf:Smon_0420 or smf:Smon_0789 or smf:Smon_0421.
- D-Glucoside + H2O <-> D-Glucose + ROH in the cytosol. D-Glucoside glucohydrolase (EC 3.2.1.21), encoded by noa:BKM31_32915.
- CELB + H2O <-> 2 beta-D-Glucose in the cytosol. Cellobiose Glucohydrolase (EC 3.2.1.21), encoded by noa:BKM31_32915.
- TRHL + Protein N-pros-phosphohistidine <-> Trehalose 6-phosphate + Protein histidine in the cytosol. rxn11965 (EC 2.7.1.69), encoded by smf:Smon_0407.
- Maltose + Protein N-pros-phosphohistidine <-> maltose-6-phosphate + Protein histidine in the cytosol. Protein-N(pai)-phosphohistidine:sugar N(pai)-phosphotransferase (EC 2.7.1.69), encoded by smf:Smon_0407.
- Sucrose + Protein N-pros-phosphohistidine <-> 6-Phosphosucrose + Protein histidine in the cytosol. R06212 (EC 2.7.1.69), encoded by cac:CA_C0423 or smf:Smon_0971.
- H2O + 6-Phosphosucrose <-> D-glucose-6-phosphate + D-Fructose in the cytosol. Beta-Fructofuranosidase (EC 3.2.1.26), encoded by kpj:N559_3834.
- ATP + Glucose-1-phosphate -> ADPglucose + PPi in the cytosol. Adenosine Diphosphate Glucose Pyrophosphorylase (EC 2.7.7.27), encoded by smf:Smon_0782.
- H2O + Sucrose <-> FRUCTOSE + ALPHA-D-GLUCOSE in the cytosol. R06088 (EC 3.2.1.20, 3.2.1.26, 3.2.1.48), encoded by kpj:N559_3834.

Genes: smf:Smon_0816, smf:Smon_0057, smf:Smon_0420, smf:Smon_0789, smf:Smon_0421, noa:BKM31_32915, smf:Smon_0407, cac:CA_C0423, smf:Smon_0971, smf:Smon_0782, kpj:N559_3834